One subsystem of AGORA2 Escherichia coli 8 0416, a genome-scale metabolic model of Escherichia coli 8 0416, version 2.01: 12 reactions and 25 genes.

reaction | equation | compartment | EC | gene rule | PMID
D-Glutamate hydro-lyase (cyclizing) | D-Glutamate <-> 5-Oxo-D-proline + H2O | cytosol | - | BF06_RS10240 | -
glutamate racemase | D-Glutamate <-> L-glutamate | cytosol | 5.1.1.3 | 1005463.3.4612.peg | -
4-aminobutyrate transaminase | 4-Aminobutanoate + 2-Oxoglutarate <-> L-glutamate + Succinic semialdehyde | cytosol | 2.6.1.19 | BF06_RS17685 or BF06_RS10050 | -
L-Alanine Transaminase | 2-Oxoglutarate + L-alanine <-> L-glutamate + Pyruvate | cytosol | 2.6.1.2 | 1005463.3.2974.peg | -
ATP:L-glutamate 1-phosphotransferase | ATP + L-glutamate + H+ <-> ADP + L-Glutamyl 1-phosphate | cytosol | - | BF06_RS08700 or WP_001301560.1 | -
Glutamine Synthetase | ATP + L-glutamate + Ammonium -> ADP + L-glutamine + H+ + phosphate | cytosol | 6.3.1.2 | 1005463.3.4631_18.peg | -
glutaminase | L-glutamine + H2O -> L-glutamate + Ammonium | cytosol | 1.4.1.13, 1.4.7.1, 3.5.1.2, 3.5.1.38, 4.3.3.6, 6.3.4.2, 6.3.5.2, 6.3.5.4, 6.3.5.5 | 1005463.3.1918.peg or 1005463.3.537.peg | -
Glutamate Decarboxylase | L-glutamate + H+ -> 4-Aminobutanoate + CO2 | cytosol | 4.1.1.15 | (WP_000652615.1 or BF06_RS06190 or BF06_RS16705 or WP_000358929.1 or WP_000652616.1 or BF06_RS0127435 or BF06_RS0126285) or (WP_000978640.1 or WP_001295380.1) | -
L-Glutamate:NADP+ oxidoreductase (transaminating) | 2 L-glutamate + NADP+ <-> 2-Oxoglutarate + L-glutamine + H+ + NADPH | cytosol | 1.4.1.13 | BF06_RS07305 and (BF06_RS10185 or BF06_RS07300) | -
glutamate synthase (NADH2) | 2-Oxoglutarate + L-glutamine + H+ + NADH -> 2 L-glutamate + NAD+ | cytosol | 1.4.1.13 | 1005463.3.3957_1.peg or 1005463.3.3958_2.peg | -
1-pyrroline-5-carboxylate dehydrogenase | 1-Pyrroline-5-carboxylate + 2 H2O + NAD+ -> L-glutamate + H+ + NADH | cytosol | 1.5.1.12 | BF06_RS20305 | -
1-pyrroline-5-carboxylate dehydrogenase | L-Glutamate 5-semialdehyde + H2O + NAD+ -> L-glutamate + 2 H+ + NADH | cytosol | 1.5.1.12 | BF06_RS20305 | -

Genes: BF06_RS17685, BF06_RS10050, 1005463.3.2974.peg, BF06_RS08700, WP_001301560.1, 1005463.3.4631_18.peg, WP_000652615.1, BF06_RS06190, BF06_RS16705, WP_000358929.1, WP_000652616.1, BF06_RS0127435, BF06_RS0126285, WP_000978640.1, WP_001295380.1, BF06_RS10240, 1005463.3.1918.peg, 1005463.3.537.peg, BF06_RS07305, BF06_RS10185, BF06_RS07300, 1005463.3.4612.peg, 1005463.3.3957_1.peg, 1005463.3.3958_2.peg, BF06_RS20305

Subsystem: Glutamate metabolism